D-Glutamine and D-glutamate metabolism in an organism or community that the file does not name
Subsystem of bin14.mdl (vicru93/Community-scale-metabolic-modelling-in-AD), a genome-scale metabolic model of an organism or community that the file does not name. It holds 3 reactions and 6 genes.
The model file names no subsystems; reactions are grouped by the subsystem or pathway that their identifiers have in BiGG, VMH, KEGG or MetaCyc, so a group may be only a fragment of its pathway.

- ATP + L-Alanine + UDP-MurNAc → ADP + Phosphate + H+ + UDP-N-acetylmuramoyl-L-alanine in the cytosol. UDP-N-acetylmuramate:L-alanine ligase (ADP-forming) (EC 6.3.2.8), encoded by bin14.fa_assembly.RAST.CDS.560_mRNA and bin14.fa_assembly.RAST.CDS.560.
- ATP + D-Glutamate + UDP-N-acetylmuramoyl-L-alanine → ADP + Phosphate + H+ + UDP-N-acetylmuramoyl-L-alanyl-D-glutamate in the cytosol. UDP-N-acetylmuramoyl-L-alanine:D-glutamate ligase(ADP-forming) (EC 6.3.2.9), encoded by bin14.fa_assembly.RAST.CDS.557_mRNA and bin14.fa_assembly.RAST.CDS.557.
- L-Glutamate ⇌ D-Glutamate in the cytosol. glutamate racemase (EC 5.1.1.3), encoded by bin14.fa_assembly.RAST.CDS.798_mRNA and bin14.fa_assembly.RAST.CDS.798.